One subsystem of Path2Models BMID000000141870, a genome-scale metabolic model of Bacillus cellulosilyticus (strain ATCC 21833 / DSM 2522 / FERM P-1141 / JCM 9156 / N-4): 16 reactions and 26 genes.
The model assigns no subsystems; reactions are grouped by the KEGG pathway of their KEGG reaction, so a group may be only a fragment of its pathway. Arrows are two-way because the pipeline did not curate directions.

- H(+) + UDP-N-acetylmuramoyl-L-alanyl-D-glutamyl-6-carboxy-L-lysyl-D-alanyl-D-alanine + ADP + phosphate <-> UDP-N-acetylmuramoyl-L-alanyl-D-gamma-glutamyl-meso-2,6-diaminoheptanedioate(4-) + ATP + D-alanyl-D-alanine in the intracellular. UDP-N-acetylmuramoyl-L-alanyl-D-glutamyl-meso-2,6-diaminoheptanedioate:D-alanyl-D-alanine ligase(ADP-forming) (EC 6.3.2.10, 6.3.2.15), encoded by Bcell_2821 or Bcell_3338 or MetaCyc_GHTT_3426_MONOMER.
- H(+) + D-alanyl-D-alanine + ADP + phosphate <-> 2 D-alanine zwitterion + ATP in the intracellular. D-alanine:D-alanine ligase (ADP-forming) (EC 6.3.2.4), encoded by Bcell_2820 or Bcell_3337 or MetaCyc_GHTT_2368_MONOMER or MetaCyc_GHTT_2906_MONOMER or MetaCyc_GHTT_3425_MONOMER.
- H(+) + ADP + UDP-N-acetyl-alpha-D-muramoyl-L-alanyl-gamma-D-glutamyl-L-lysyl-D-alanyl-D-alanine + phosphate <-> ATP + D-alanyl-D-alanine + UDP-N-acetylmuramoyl-L-alanyl-D-gamma-glutamyl-L-lysine(3-) in the intracellular. UDP-N-acetylmuramoyl-L-alanyl-D-glutamyl-L-lysine:alanyl-D-alanine ligase (ADP-forming) (EC 6.3.2.10), encoded by Bcell_2821 or Bcell_3338.
- H(+) + ADP + UDP-N-acetylmuramoyl-L-alanyl-D-gamma-glutamyl-L-lysine(3-) + phosphate <-> ATP + L-lysinium(1+) + UDP-N-acetylmuramoyl-L-alanyl-D-glutamate(4-) in the intracellular. UDP-N-acetylmuramoyl-L-alanyl-D-glutamate:L-lysine gamma-ligase (ADP-forming) (EC 6.3.2.7), encoded by MetaCyc_GHTT_2680_MONOMER.
- H(+) + UDP-N-acetylmuramoyl-L-alanyl-D-gamma-glutamyl-meso-2,6-diaminoheptanedioate(4-) + ADP + phosphate <-> ATP + meso-2,6-diaminopimelic acid dizwitterion + UDP-N-acetylmuramoyl-L-alanyl-D-glutamate(4-) in the intracellular. UDP-N-acetylmuramoyl-L-alanyl-D-glutamate:(L)-meso-2,6-diaminoheptanedioate gamma-ligase (ADP-forming) (EC 6.3.2.13), encoded by Bcell_2596 or MetaCyc_GHTT_2680_MONOMER.
- H(+) + ADP + phosphate + UDP-N-acetylmuramoyl-L-alanyl-D-glutamate(4-) <-> UDP-N-acetylmuramoyl-L-alaninate(3-) + ATP + D-glutamate in the intracellular. UDP-N-acetylmuramoyl-L-alanine:D-glutamate ligase(ADP-forming) (EC 6.3.2.9), encoded by Bcell_2593 or MetaCyc_GHTT_2677_MONOMER.
- H(+) + UDP-N-acetylmuramoyl-L-alaninate(3-) + ADP + phosphate <-> ATP + L-alanine zwitterion + UDP-N-acetyl-alpha-D-muramate in the intracellular. UDP-N-acetylmuramate:L-alanine ligase (ADP-forming) (EC 6.3.2.8), encoded by Bcell_3280 or MetaCyc_GHTT_3368_MONOMER.
- H(+) + NADH(2-) + UDP-N-acetyl-3-O-(1-carboxylatovinyl)-alpha-D-glucosamine <-> UDP-N-acetyl-alpha-D-muramate + NAD(+) in the intracellular. UDP-N-acetylmuramate:NADP+ oxidoreductase (EC 1.1.1.158), encoded by Bcell_2591.
- H(+) + UDP-N-acetyl-3-O-(1-carboxylatovinyl)-alpha-D-glucosamine + NADPH <-> NADP(+) + UDP-N-acetyl-alpha-D-muramate in the intracellular. UDP-N-acetylmuramate:NADP+ oxidoreductase (EC 1.1.1.158), encoded by Bcell_2591 or MetaCyc_GHTT_2675_MONOMER.
- H2O + Undecaprenyl diphosphate <-> H(+) + ditrans,octacis-undecaprenyl phosphate + phosphate in the intracellular. undecaprenyl-diphosphate phosphohydrolase (EC 3.6.1.27), encoded by Bcell_1778.
- undecaprenyldiphosphonato-N-acetylmuramoyl-L-alanyl-D-gamma-glutamyl-L-lysyl-D-alanyl-D-alanine + UMP(2-) <-> UDP-N-acetyl-alpha-D-muramoyl-L-alanyl-gamma-D-glutamyl-L-lysyl-D-alanyl-D-alanine + ditrans,octacis-undecaprenyl phosphate in the intracellular. UDPMurAc(oyl-L-Ala-D-gamma-Glu-L-Lys-D-Ala-D-Ala):undecaprenyl-phosphate phospho-N-acetylmuramoyl-pentapeptide-transferase (EC 2.7.8.13), encoded by Bcell_2594.
- UDP-N-acetylmuramoyl-L-alanyl-D-glutamyl-6-carboxy-L-lysyl-D-alanyl-D-alanine + ditrans,octacis-undecaprenyl phosphate <-> N-acetylmuramoyl-L-alanyl-D-glutamyl-meso-2,6-diaminopimelyl-D-alanyl-D-alanine-diphosphoundecaprenol + UMP(2-) in the intracellular. UDP-N-acetylmuramoyl-L-alanyl-gamma-D-glutamyl-meso-2,6-diaminopimeloyl-D-alanyl-D-alanine:undecaprenyl-phosphate phospho-N-acetylmuramoyl-pentapeptide-transferase (EC 2.7.8.13), encoded by Bcell_2594 or MetaCyc_GHTT_2678_MONOMER.
- H(+) + N-acetylmuramoyl-L-alanyl-D-glutamyl-meso-2,6-diaminopimelyl-D-alanyl-D-alanine-diphosphoundecaprenyl-N-acetylglucosamine + UDP <-> N-acetylmuramoyl-L-alanyl-D-glutamyl-meso-2,6-diaminopimelyl-D-alanyl-D-alanine-diphosphoundecaprenol + UDP-N-acetyl-alpha-D-glucosamine(2-) in the intracellular. UDP-N-acetyl-D-glucosamine:undecaprenyl-diphospho-N-acetylmuramoyl-L-alanyl-gamma-D-glutamyl-meso-2,6-diaminopimeloyl-D-alanyl-D-alanine 4-beta-N-acetylglucosaminlytransferase (EC 2.4.1.227), encoded by Bcell_0892 or MetaCyc_GHTT_937_MONOMER.
- UDP-N-acetyl-alpha-D-glucosamine(2-) + phosphoenolpyruvate <-> UDP-N-acetyl-3-O-(1-carboxylatovinyl)-alpha-D-glucosamine + phosphate in the intracellular. Phosphoenolpyruvate:UDP-N-acetyl-D-glucosamine 1-carboxyvinyl-transferase (EC 2.5.1.7), encoded by Bcell_4052 or Bcell_4102 or MetaCyc_GHTT_4162_MONOMER or MetaCyc_GHTT_4211_MONOMER.
- H(+) + undecaprenyldiphosphonato-N-acetyl-(N-acetylglucosaminyl)muramoyl-L-alanyl-gamma-D-glutamyl-L-lysyl-D-alanyl-D-alanine + UDP <-> undecaprenyldiphosphonato-N-acetylmuramoyl-L-alanyl-D-gamma-glutamyl-L-lysyl-D-alanyl-D-alanine + UDP-N-acetyl-alpha-D-glucosamine(2-) in the intracellular. UDP-N-acetyl-D-glucosamine:N-acetyl-alpha-D-muramyl(oyl-L-Ala-gamma-D-Glu-L-Lys-D-Ala-D-Ala)-diphosphoundecaprenol 4-beta-N-acetylglucosaminlytransferase (EC 2.4.1.227), encoded by Bcell_0892 or MetaCyc_GHTT_937_MONOMER.
- H(+) + ADP + ditrans,octacis-undecaprenyl phosphate <-> ATP + di-trans,poly-cis-undecaprenol in the intracellular. ATP:undecaprenol phosphotransferase (EC 2.7.1.66), encoded by MetaCyc_GHTT_1850_MONOMER.

Genes: Bcell_2821, Bcell_3338, MetaCyc_GHTT_3426_MONOMER, Bcell_2596, MetaCyc_GHTT_2680_MONOMER, Bcell_3280, MetaCyc_GHTT_3368_MONOMER, Bcell_2593, MetaCyc_GHTT_2677_MONOMER, Bcell_2820, Bcell_3337, MetaCyc_GHTT_2368_MONOMER, MetaCyc_GHTT_2906_MONOMER, MetaCyc_GHTT_3425_MONOMER, Bcell_4052, Bcell_4102, MetaCyc_GHTT_4162_MONOMER, MetaCyc_GHTT_4211_MONOMER, Bcell_2591, MetaCyc_GHTT_2675_MONOMER, Bcell_1778, Bcell_0892, MetaCyc_GHTT_937_MONOMER, Bcell_2594, MetaCyc_GHTT_2678_MONOMER, MetaCyc_GHTT_1850_MONOMER

Subsystem: Peptidoglycan biosynthesis